Glutathione metabolism in Homo sapiens
Subsystem of blankName (saracardoso/Metabolic_Models), a genome-scale metabolic model of Homo sapiens. It holds 17 reactions and 33 genes.

1. MAR03933, EC 1.1.1.284
   formylglutathione + H+ + NADH <-> hydroxymethylglutathione + NAD+  (cytosol)
   Genes: ADH5
   Evidence: PMID 18288723

2. MAR03937, EC 3.1.2.12
   formylglutathione + H2O -> formate + GSH + H+  (cytosol)
   Genes: ESD
   Evidence: PMID 18288723

3. MAR04116, EC 1.11.1.9, 1.11.1.15
   2 GSH + H2O2 -> GSSG + 2 H2O  (cytosol)
   Genes: GPX7 or PRDX1 or PRDX6 or PRDX5 or GPX8 or PRDX3 or GPX4 or PRDX2 or GPX2 or GPX6 or GPX3 or GPX5 or GPX1
   Evidence: PMID 12427732, 2229017, 25178, 28781, 4209402, 6882790, 7437054

4. MAR03868, EC 1.8.1.7
   GSSG + H+ + NADH -> 2 GSH + NAD+  (cytosol)
   Genes: GSR
   Evidence: PMID 10781871, 12821209, 237878, 31912, 4380255, 8981046, 9621574

5. MAR04175, EC 2.3.2.2, 3.4.11.4
   GSH + H2O -> cys-gly + glutamate  (cytosol)
   Genes: GGT5 or GGT1 or GGTLC2 or GGT7 or GGT2P or GGT6 or GGTLC3
   Evidence: PMID 1968061, 3511062 Closed in the default model.

6. MAR04328, EC 3.4.11.1, 3.4.11.2
   cys-gly + H2O -> cysteine + glycine  (cytosol)
   Genes: LAP3 or NPEPPS or ANPEP
   Evidence: PMID 16189153, 9751082 Closed in the default model.

7. MAR04324, EC 6.3.2.2
   ATP + cysteine + glutamate -> ADP + gamma-glutamyl-cysteine + H+ + Pi  (cytosol)
   Genes: GCLC and GCLM
   Evidence: PMID 10218110, 10978506

8. MAR04326, EC 6.3.2.3
   ATP + gamma-glutamyl-cysteine + glycine -> ADP + GSH + H+ + Pi  (cytosol)
   Genes: GSS
   Evidence: PMID 10978506, 11080313, 2888673

9. MAR08769, EC 2.3.2.2
   alanine [cytosol] + GSH [cytosol] -> (5-L-glutamyl)-L-amino acid [extracellular] + cys-gly [extracellular]
   Genes: GGT5 or GGT1 or GGTLC2 or GGT7 or GGT2P or GGTLC1 or GGT6

10. MAR08770, EC 2.3.2.4
   (5-L-glutamyl)-L-amino acid [extracellular] -> 5-oxoproline [cytosol] + alanine [cytosol]
   Genes: GGCT or GGACT

11. MAR03889, EC 3.5.2.9
   5-oxoproline + ATP + 2 H2O -> ADP + glutamate + H+ + Pi  (cytosol)
   Genes: OPLAH
   Evidence: PMID 10078874, 9516961 Closed in the default model.

12. MAR04329, EC 3.4.11.1, 3.4.11.2
   cys-gly + H2O -> cysteine + glycine  (extracellular)
   Genes: LAP3 or NPEPPS or ANPEP
   Evidence: PMID 16189153, 9751082 Closed in the default model.

13. MAR04708, EC 2.3.2.4
   gamma-glutamyl-cysteine -> 5-oxoproline + cysteine  (cytosol)
   Genes: GGCT or GGACT
   Evidence: PMID 6137189

14. MAR04120, EC 1.11.1.9, 1.11.1.15
   2 GSH + H2O2 -> GSSG + 2 H2O  (extracellular)
   Genes: GPX7 or PRDX1 or PRDX6 or PRDX5 or GPX8 or PRDX3 or GPX4 or PRDX2 or GPX2 or GPX6 or GPX3 or GPX5 or GPX1
   Evidence: PMID 12427732, 2229017, 25178, 28781, 4209402, 6882790, 7437054

15. MAR04176, EC 2.3.2.2, 3.4.11.4
   GSH + H2O -> cys-gly + glutamate  (extracellular)
   Genes: GGT5 or GGT1 or GGTLC2 or GGT7 or GGT2P or GGT6 or GGTLC3
   Evidence: PMID 1968061, 3511062 Closed in the default model.

16. MAR03869, EC 1.8.1.7
   GSSG + H+ + NADH -> 2 GSH + NAD+  (mitochondria)
   Genes: GSR
   Evidence: PMID 10781871, 12821209, 237878, 31912, 4380255, 8981046, 9621574

17. MAR04121, EC 1.11.1.9, 1.11.1.15
   2 GSH + H2O2 -> GSSG + 2 H2O  (mitochondria)
   Genes: GPX7 or PRDX1 or PRDX6 or PRDX5 or GPX8 or PRDX3 or GPX4 or PRDX2 or GPX2 or GPX6 or GPX3 or GPX5 or GPX1
   Evidence: PMID 12427732, 2229017, 25178, 28781, 4209402, 6882790, 7437054